Cofactor and Prosthetic Group Biosynthesis in Ruminococcus gnavus AGR2154
Subsystem of EMBL GEMs Ruminococcus gnavus AGR2154, a genome-scale metabolic model of Ruminococcus gnavus AGR2154. It holds 83 reactions and 62 genes.
The model file names no subsystems; reactions are grouped by the subsystem or pathway that their identifiers have in BiGG, VMH, KEGG or MetaCyc, so a group may be only a fragment of its pathway.

1. 4-amino-2-methyl-5-phosphomethylpyrimidine synthetase (AMPMS2)
   5-amino-1-(5-phospho-D-ribosyl)imidazole + H2O + NAD+ -> 4-Amino-2-methyl-5-phosphomethylpyrimidine + 2 Formate + 3 H+ + NADH  (cytosol)
   Genes: WP_024852770.1

2. Phosphomethylpyrimidine kinase (PMPK), EC 2.7.4.7
   4-Amino-2-methyl-5-phosphomethylpyrimidine + ATP -> 2-Methyl-4-amino-5-hydroxymethylpyrimidine diphosphate + ADP  (cytosol)
   Genes: WP_024854279.1

3. Thiamine-phosphate diphosphorylase (TMPPP), EC 2.5.1.3
   2-Methyl-4-amino-5-hydroxymethylpyrimidine diphosphate + 4-Methyl-5-(2-phosphoethyl)-thiazole + H+ -> Diphosphate + Thiamin monophosphate  (cytosol)
   Genes: WP_024854277.1

4. Thiamine-phosphate kinase (TMPK), EC 2.7.4.16
   ATP + Thiamin monophosphate -> ADP + Thiamine diphosphate  (cytosol)

5. Aspartate 1-decarboxylase (ASP1DC), EC 4.1.1.15
   L-Aspartate + H+ -> Beta-Alanine + CO2  (cytosol)
   Genes: WP_024853177.1 or WP_024854024.1

6. Pantothenate synthase (PANTS), EC 6.3.2.1
   Beta-Alanine + ATP + (R)-Pantoate -> AMP + H+ + (R)-Pantothenate + Diphosphate  (cytosol)
   Genes: WP_004847070.1

7. Pantothenate kinase (PNTK), EC 2.7.1.33
   ATP + (R)-Pantothenate -> D-4'-Phosphopantothenate + ADP + H+  (cytosol)
   Genes: WP_022037904.1 or WP_024853205.1

8. Phosphopantothenate-cysteine ligase (PPNCL2), EC 6.3.2.5
   D-4'-Phosphopantothenate + CTP + L-Cysteine -> N-((R)-4-Phosphopantothenoyl)-L-cysteine + CMP + H+ + Diphosphate  (cytosol)
   Genes: WP_024853207.1

9. Phosphopantothenoylcysteine decarboxylase (PPCDC), EC 4.1.1.36
   N-((R)-4-Phosphopantothenoyl)-L-cysteine + H+ -> CO2 + Pantetheine 4'-phosphate  (cytosol)
   Genes: WP_024853207.1

10. Pantetheine-phosphate adenylyltransferase (PTPATi), EC 2.7.7.3
   ATP + H+ + Pantetheine 4'-phosphate -> Dephospho-CoA + Diphosphate  (cytosol)
   Genes: WP_004843418.1

11. Dephospho-CoA kinase (DPCOAK), EC 2.7.1.24
   ATP + Dephospho-CoA -> ADP + CoA + H+  (cytosol)

12. L-aspartate oxidase (ASPO6), EC 1.4.3.16
   L-Aspartate + O2 -> H+ + Hydrogen peroxide + Iminoaspartate  (cytosol)

13. Quinolinate synthase (QULNS), EC 2.5.1.72
   Dihydroxyacetone phosphate + Iminoaspartate -> 2 H2O + Phosphate + Quinolinate  (cytosol)
   Genes: WP_024853606.1

14. Nicotinate-nucleotide diphosphorylase (carboxylating) (NNDPR), EC 2.4.2.19
   2 H+ + 5-Phospho-alpha-D-ribose 1-diphosphate + Quinolinate -> CO2 + Nicotinate D-ribonucleotide + Diphosphate  (cytosol)

15. Biotin synthase (BTS3r), EC 2.8.1.6
   Dethiobiotin + 2 Sulfur <-> Biotin + Hydrogen sulfide  (cytosol)
   Genes: WP_024853814.1

16. Biotin synthase (BTS4), EC 2.8.1.6
   S-Adenosyl-L-methionine + Dethiobiotin + Sulfur -> Biotin + 5'-Deoxyadenosine + H+ + L-Methionine  (cytosol)
   Genes: WP_024853221.1

17. 5'-deoxyadenosine nuclosidase (5DOAN)
   5'-Deoxyadenosine + H2O -> 5'-deoxyribose + Adenine  (cytosol)

18. Dihydrofolate synthase (DHFS), EC 6.3.2.17
   ATP + Dihydropteroate + L-Glutamate -> ADP + 7,8-Dihydrofolate + H+ + Phosphate  (cytosol)
   Genes: WP_044930102.1

19. Dihydrofolate reductase (DHFR), EC 1.5.1.3
   7,8-Dihydrofolate + H+ + NADPH <-> NADP+ + 5,6,7,8-Tetrahydrofolate  (cytosol)
   Genes: WP_024854358.1

20. Erythrose 4-phosphate dehydrogenase (E4PD), EC 1.2.1.72
   D-Erythrose 4-phosphate + H2O + NAD+ <-> 4-Phospho-D-erythronate + 2 H+ + NADH  (cytosol)

21. Erythronate 4-phosphate (4per) dehydrogenase (PERD), EC 1.1.1.290
   4-Phospho-D-erythronate + NAD+ <-> H+ + NADH + 2-Oxo-3-hydroxy-4-phosphobutanoate  (cytosol)

22. O-Phospho-4-hydroxy-L-threonine:2-oxoglutarate aminotransferase (OHPBAT), EC 2.6.1.52
   L-Glutamate + 2-Oxo-3-hydroxy-4-phosphobutanoate <-> 2-Oxoglutarate + O-Phospho-4-hydroxy-L-threonine  (cytosol)
   Genes: WP_024852489.1

23. 4-Hydroxy-L-threonine synthase (4HTHRS), EC 4.2.3.1
   H2O + O-Phospho-4-hydroxy-L-threonine -> 4-Hydroxy-L-threonine + Phosphate  (cytosol)
   Genes: WP_024854390.1

24. 4-Hydroxy-L-threonine kinase (4HTHRK), EC 2.7.1
   4-Hydroxy-L-threonine + ATP -> ADP + H+ + O-Phospho-4-hydroxy-L-threonine  (cytosol)

25. Pyridoxine 5'-phosphate synthase (PDX5PS)
   1-deoxy-D-xylulose 5-phosphate + NAD+ + O-Phospho-4-hydroxy-L-threonine -> CO2 + H+ + 2 H2O + NADH + Pyridoxine 5'-phosphate + Phosphate  (cytosol)

26. Pyridoxine 5'-phosphate oxidase (PDX5POi), EC 1.4.3.5
   O2 + Pyridoxine 5'-phosphate -> Hydrogen peroxide + Pyridoxal 5'-phosphate  (cytosol)
   Genes: WP_024852479.1

27. D-alanine transaminase (ALATA_D2)
   D-Alanine + Pyridoxal 5'-phosphate -> Pyridoxamine 5'-phosphate + Pyruvate  (cytosol)
   Genes: WP_024852551.1

28. Pyridoxamine 5'-phosphate oxidase (PYAM5PO), EC 1.4.3.5
   H2O + O2 + Pyridoxamine 5'-phosphate -> Hydrogen peroxide + Ammonium + Pyridoxal 5'-phosphate  (cytosol)
   Genes: WP_024852479.1

29. Alanine transaminase (ALATA_L2)
   L-Alanine + Pyridoxal 5'-phosphate -> Pyridoxamine 5'-phosphate + Pyruvate  (cytosol)
   Genes: WP_024852551.1

30. 1-deoxy-D-xylulose 5-phosphate synthase (DXPS), EC 2.2.1.7
   Glyceraldehyde 3-phosphate + H+ + Pyruvate -> CO2 + 1-deoxy-D-xylulose 5-phosphate  (cytosol)
   Genes: WP_024854701.1

31. 1-deoxy-D-xylulose reductoisomerase (DXPRIi), EC 1.1.1.267
   1-deoxy-D-xylulose 5-phosphate + H+ + NADPH -> 2-C-methyl-D-erythritol 4-phosphate + NADP+  (cytosol)
   Genes: WP_024852811.1

32. 2-C-methyl-D-erythritol 4-phosphate cytidylyltransferase (MEPCT), EC 2.7.7.60
   2-C-methyl-D-erythritol 4-phosphate + CTP + H+ -> 4-(cytidine 5'-diphospho)-2-C-methyl-D-erythritol + Diphosphate  (cytosol)
   Genes: WP_024853213.1

33. 4-(cytidine 5'-diphospho)-2-C-methyl-D-erythritol kinase (CDPMEK), EC 2.7.1.148
   4-(cytidine 5'-diphospho)-2-C-methyl-D-erythritol + ATP -> 2-phospho-4-(cytidine 5'-diphospho)-2-C-methyl-D-erythritol + ADP + H+  (cytosol)
   Genes: WP_024853946.1

34. 2-C-methyl-D-erythritol 2,4-cyclodiphosphate synthase (MECDPS), EC 4.6.1.12
   2-phospho-4-(cytidine 5'-diphospho)-2-C-methyl-D-erythritol -> 2-C-methyl-D-erythritol 2,4-cyclodiphosphate + CMP  (cytosol)
   Genes: WP_024852538.1

35. 2C-methyl-D-erythritol 2,4 cyclodiphosphate dehydratase (MECDPDH2)
   2-C-methyl-D-erythritol 2,4-cyclodiphosphate + NADH -> 1-hydroxy-2-methyl-2-(E)-butenyl 4-diphosphate + H2O + NAD+  (cytosol)
   Genes: WP_081741048.1

36. 1-hydroxy-2-methyl-2-(E)-butenyl 4-diphosphate reductase (dmpp) (DMPPS), EC 1.17.1.2
   H+ + 1-hydroxy-2-methyl-2-(E)-butenyl 4-diphosphate + NADH -> Dimethylallyl diphosphate + H2O + NAD+  (cytosol)
   Genes: WP_004840377.1 or WP_024854863.1

37. Dimethylallyltranstransferase (DMATT), EC 2.5.1.1
   Dimethylallyl diphosphate + Isopentenyl diphosphate -> Geranyl diphosphate + Diphosphate  (cytosol)
   Genes: WP_024854700.1

38. Geranyltranstransferase (GRTT), EC 2.5.1.10
   Geranyl diphosphate + Isopentenyl diphosphate -> Farnesyl diphosphate + Diphosphate  (cytosol)
   Genes: WP_024854700.1

39. Heme O synthase (HEMEOS), EC 2.5.1.-
   Farnesyl diphosphate + H2O + Protoheme -> Heme O + Diphosphate  (cytosol)

40. Octaprenyl pyrophosphate synthase (OCTDPS), EC 2.5.1.90
   Farnesyl diphosphate + 5 Isopentenyl diphosphate -> All-trans-Octaprenyl diphosphate + 5 Diphosphate  (cytosol)

41. 1,4-dihydroxy-2-naphthoate octaprenyltransferase (DHNAOT)
   1,4-Dihydroxy-2-naphthoate + All-trans-Octaprenyl diphosphate -> 2-Demethylmenaquinone 8 + CO2 + H+ + Diphosphate  (cytosol)

42. S-adenosylmethione:2-demethylmenaquinone methyltransferase (AMMQT8_2)
   2-Demethylmenaquinone 8 + S-Adenosyl-L-methionine -> S-Adenosyl-L-homocysteine + H+ + Menaquinone 8  (cytosol)
   Genes: WP_024853104.1

43. Undecaprenyl diphosphate synthase (UDCPDPS), EC 2.5.1, 2.5.1.31, 2.5.1.
   Farnesyl diphosphate + 8 Isopentenyl diphosphate -> 8 Diphosphate + Undecaprenyl diphosphate  (cytosol)
   Genes: WP_024852813.1

44. 1-hydroxy-2-methyl-2-(E)-butenyl 4-diphosphate reductase (ipdp) (IPDPS), EC 1.17.1.2
   H+ + 1-hydroxy-2-methyl-2-(E)-butenyl 4-diphosphate + NADH -> H2O + Isopentenyl diphosphate + NAD+  (cytosol)
   Genes: WP_004840377.1 or WP_024854863.1

45. Thiazole phosphate synthesis (THZPSN)
   ATP + L-Cysteine + 1-deoxy-D-xylulose 5-phosphate + L-Tyrosine -> 4-Methyl-5-(2-phosphoethyl)-thiazole + L-Alanine + AMP + CO2 + H+ + H2O + Diphosphate + 4-Hydroxy-benzyl alcohol  (cytosol)
   Genes: WP_024853813.1 or (WP_024852570.1 and WP_024853041.1)

46. Pyridoxine 5-phosphate phosphatase (PDXPP), EC 3.1.3.74
   H2O + Pyridoxine 5'-phosphate -> Phosphate + Pyridoxine  (cytosol)
   Genes: WP_024854144.1

47. Pyridoxine kinase (PYDXNK), EC 2.7.1.35
   ATP + Pyridoxine -> ADP + H+ + Pyridoxine 5'-phosphate  (cytosol)

48. GTP cyclohydrolase I (GTPCI), EC 3.5.4.16
   GTP + H2O -> 2-Amino-4-hydroxy-6-(erythro-1,2,3-trihydroxypropyl)dihydropteridine triphosphate + Formate + H+  (cytosol)

49. Dihydroneopterin triphosphate pyrophosphatase (DNTPPA), EC 3.6.1.67
   2-Amino-4-hydroxy-6-(erythro-1,2,3-trihydroxypropyl)dihydropteridine triphosphate + H2O -> Dihydroneopterin monophosphate + H+ + Diphosphate  (cytosol)
   Genes: WP_004840300.1 or WP_024853263.1 or WP_024853506.1

50. Dihydroneopterin monophosphate dephosphorylase (DNMPPA), EC 3.6.1.-
   Dihydroneopterin monophosphate + H2O -> Dihydroneopterin + Phosphate  (cytosol)
   Genes: WP_024853506.1

51. GTP diphosphokinase (GTPDPK), EC 2.7.6.5
   ATP + GTP -> AMP + Guanosine 3'-diphosphate 5'-triphosphate + H+  (cytosol)
   Genes: WP_004841423.1 or WP_024854350.1

52. Guanosine-5'-triphosphate,3'-diphosphate diphosphatase (GTPDPDP), EC 3.6.1.40
   Guanosine 3'-diphosphate 5'-triphosphate + H2O -> H+ + Phosphate + Guanosine 3',5'-bis(diphosphate)  (cytosol)

53. Guanosine-3',5'-bis(diphosphate) 3'-diphosphatase (PPGPPDP), EC 3.1.7.2
   H2O + Guanosine 3',5'-bis(diphosphate) -> GDP + Diphosphate  (cytosol)
   Genes: WP_024853141.1

54. Hydroxymethylpyrimidine kinase (ATP) (HMPK1), EC 2.7.1.49
   4-Amino-5-hydroxymethyl-2-methylpyrimidine + ATP -> 4-Amino-2-methyl-5-phosphomethylpyrimidine + ADP + H+  (cytosol)
   Genes: WP_024854279.1

55. 3-methyl-2-oxobutanoate hydroxymethyltransferase (MOHMT), EC 2.1.2.11
   3-Methyl-2-oxobutanoate + H2O + 5,10-Methylenetetrahydrofolate -> 2-Dehydropantoate + 5,6,7,8-Tetrahydrofolate  (cytosol)
   Genes: WP_009245056.1

56. 2-dehydropantoate 2-reductase (DPR), EC 1.1.1.169
   2-Dehydropantoate + H+ + NADPH -> NADP+ + (R)-Pantoate  (cytosol)
   Genes: WP_024854607.1

57. NAD diphosphatase (NADDP), EC 3.6.1.9
   H2O + NAD+ -> AMP + 2 H+ + NMN  (cytosol)
   Genes: WP_022037295.1 or WP_024854245.1

58. Nicotinamide-nucleotide adenylyltransferase (NMNAT), EC 2.7.7.18
   ATP + H+ + NMN -> NAD+ + Diphosphate  (cytosol)
   Genes: WP_024852348.1

59. NAD kinase (NADK), EC 2.7.1.23
   ATP + NAD+ -> ADP + H+ + NADP+  (cytosol)
   Genes: WP_004840259.1

60. NAD synthase (nh3) (NADS1), EC 6.3.1.5
   ATP + Deamino-NAD+ + Ammonium -> AMP + H+ + NAD+ + Diphosphate  (cytosol)
   Genes: WP_024852844.1

61. Nicotinamidase (NNAM), EC 3.5.1.19
   H2O + Nicotinamide -> Nicotinate + Ammonium  (cytosol)
   Genes: WP_004843319.1 or WP_024853931.1

62. Naphthoate synthase (NPHS), EC 4.1.3.36
   O-Succinylbenzoyl-CoA -> CoA + 1,4-Dihydroxy-2-naphthoate  (cytosol)

63. Riboflavin kinase (RBFK), EC 2.7.1.26
   ATP + Riboflavin -> ADP + FMN + H+  (cytosol)
   Genes: WP_024854622.1

64. FMN adenylyltransferase (FMNAT), EC 2.7.7.2
   ATP + FMN + H+ -> FAD + Diphosphate  (cytosol)
   Genes: WP_024854622.1

65. FMN reductase (FMNRx), EC 1.5.1.42
   FMN + H+ + NADH -> Reduced FMN + NAD+  (cytosol)
   Genes: WP_049903407.1

66. Biotin synthase (BTS5)
   [2Fe-2S] iron-sulfur cluster + S-Adenosyl-L-methionine + Dethiobiotin -> [2Fe-1S] desulfurated iron-sulfur cluster + Biotin + 5'-Deoxyadenosine + H+ + L-Methionine  (cytosol)
   Genes: WP_024853221.1

67. ISC [2Fe-2S] regeneration (I2FE2SR)
   [2Fe-1S] desulfurated iron-sulfur cluster + IscS with bound sulfur + IscU scaffold protein -> 4 H+ + IscS sulfur acceptor protein + IscU with bound [2Fe-2S] cluster  (cytosol)
   Genes: (WP_004842708.1 and WP_024853042.1) or (WP_004842708.1 and WP_024854561.1)

68. ISC Cysteine desulfuration (ICYSDS)
   L-Cysteine + IscS sulfur acceptor protein -> L-Alanine + IscS with bound sulfur  (cytosol)
   Genes: WP_024853042.1 or WP_024854561.1

69. ISC [2Fe-2S] Transfer (I2FE2ST)
   4 H+ + IscU with bound [2Fe-2S] cluster -> [2Fe-2S] iron-sulfur cluster + IscU scaffold protein  (cytosol)
   Genes: (WP_004842708.1 and WP_024853042.1) or (WP_004842708.1 and WP_024854561.1)

70. Coproporphyrinogen oxidase (O2 required) (CPPPGO), EC 1.3.3.3
   Coproporphyrinogen III + 2 H+ + O2 -> 2 CO2 + 2 H2O + Protoporphyrinogen IX  (cytosol)
   Genes: WP_024854352.1 or WP_024854919.1

71. Protoporphyrinogen oxidase (aerobic) (PPPGO), EC 1.3.3.4
   1.5 O2 + Protoporphyrinogen IX -> 3 H2O + Protoporphyrin  (cytosol)
   Genes: WP_024852563.1

72. Ferrochelatase (FCLT), EC 4.99.1.1
   Fe2+ + Protoporphyrin -> 2 H+ + Protoheme  (cytosol)

73. Oxygen Independent coproporphyrinogen-III oxidase (CPPPGO2), EC 1.3.99.22
   2 S-Adenosyl-L-methionine + Coproporphyrinogen III -> 2 CO2 + 2 5'-Deoxyadenosine + 2 L-Methionine + Protoporphyrinogen IX  (cytosol)
   Genes: WP_024853452.1

74. Glutamate-1-semialdehyde aminotransferase (G1SAT), EC 5.4.3.8
   L-Glutamate 1-semialdehyde <-> 5-Amino-4-oxopentanoate  (cytosol)

75. Porphobilinogen synthase (PPBNGS), EC 4.2.1.24
   2 5-Amino-4-oxopentanoate -> H+ + 2 H2O + Porphobilinogen  (cytosol)

76. Hydroxymethylbilane synthase (HMBS), EC 4.3.1.8
   H2O + 4 Porphobilinogen -> Hydroxymethylbilane + 4 Ammonium  (cytosol)
   Genes: WP_024854412.1

77. Uroporphyrinogen-III synthase (UPP3S), EC 4.2.1.75
   Hydroxymethylbilane -> H2O + Uroporphyrinogen III  (cytosol)
   Genes: WP_044930608.1

78. Uroporphyrinogen methyltransferase (UPP3MT), EC 2.1.1.107
   2 S-Adenosyl-L-methionine + Uroporphyrinogen III -> 2 S-Adenosyl-L-homocysteine + Dihydrosirohydrochlorin + H+  (cytosol)
   Genes: WP_024854421.1 or WP_044930608.1

79. Sirohydrochlorin dehydrogenase (NAD) (SHCHD2), EC 1.3.1.76
   Dihydrosirohydrochlorin + NAD+ -> H+ + NADH + Sirohydrochlorin  (cytosol)
   Genes: WP_024854421.1

80. Sirohydrochlorin ferrochelatase (SHCHF), EC 4.99.1.4
   Fe2+ + Sirohydrochlorin -> 3 H+ + Siroheme  (cytosol)
   Genes: WP_024854421.1

81. Uroporphyrinogen decarboxylase (uroporphyrinogen III) (UPPDC1), EC 4.1.1.37
   4 H+ + Uroporphyrinogen III -> 4 CO2 + Coproporphyrinogen III  (cytosol)

82. Glutamyl-tRNA reductase (GLUTRR), EC 1.2.1.70
   L-Glutamyl-tRNA(Glu) + H+ + NADPH -> L-Glutamate 1-semialdehyde + NADP+ + TRNA (Glu)  (cytosol)

83. Glutamyl-tRNA synthetase (GLUTRS), EC 6.1.1.24
   ATP + L-Glutamate + TRNA (Glu) -> AMP + L-Glutamyl-tRNA(Glu) + Diphosphate  (cytosol)
   Genes: WP_024854541.1